cyanate degradation in an organism or community that the file does not name
Subsystem of metaCycRxns (SysBioChalmers/RAVEN), a genome-scale metabolic model of an organism or community that the file does not name. It holds 3 reactions.

reaction | equation | compartment | EC | gene rule | PMID
Cyanate C-N-lyase | Cyanate + H2CO3 + H+ -> Carbamate + CO2 | several | - | - | -
cyanase | Carbamate + 2 H+ -> NH3 + CO2 | several | - | - | -
Carbonic acid hydro-lyase | H2CO3 + H+ <-> CO2 + H2O | several | 4.2.1.1 | - | 2433278